163_or_mb1_mdr_rdr_dp_mb2_lib_bz_fix (JorgeAEP/JorgeEspejel_MasterThesis): Glyoxylate and dicarboxylate metabolism
Organism: an organism or community that the file does not name
4 reactions and 9 genes.
The model file names no subsystems; reactions are grouped by the subsystem or pathway that their identifiers have in BiGG, VMH, KEGG or MetaCyc, so a group may be only a fragment of its pathway.

1. Glycolate oxidase (GLYCTO1), EC 1.1.3.15
   Glycolate + O2 -> Glyoxylate + Hydrogen peroxide  (cytosol)
   Genes: PLDIME_02677 or PLDIME_04544 or (PLDIME_04586 and PLDIME_04587 and PLDIME_04588)

2. Glyoxylate oxidase (GLXO1)
   Glyoxylate + H2O + NAD+ -> 2 H+ + NADH + Oxalate  (cytosol)
   Genes: PLDIME_04466 or PLDIME_05143

3. Glycine oxidase (GLYO1), EC 1.4.3.19, 1.4.3.3
   Glycine + H2O + O2 -> Glyoxylate + Hydrogen peroxide + Ammonium  (cytosol)
   Genes: PLDIME_03069

4. (3R)-3-Hydroxybutanoyl-CoA hydro-lyase (HBCHLR), EC 4.2.1.55
   (R)-3-Hydroxybutyryl-CoA <-> Crotonoyl-CoA + H2O  (cytosol)
   Genes: PLDIME_02926

Genes: PLDIME_04466, PLDIME_05143, PLDIME_02677, PLDIME_04544, PLDIME_04586, PLDIME_04587, PLDIME_04588, PLDIME_03069, PLDIME_02926